palmitate biosynthesis II (type II fatty acid synthase) in an organism or community that the file does not name
Subsystem of L_lactis_NZ9000 (DriesClose/Validation-PaRMMoSaHN), a genome-scale metabolic model of an organism or community that the file does not name. It holds 84 reactions and 8 genes.

1. Butanoate:CoA ligase (AMP-forming) (rxn00873_c0), EC 6.2.1.2, 6.2.1.3
   ATP + CoA + Butyrate → PPi + H+ + AMP + Butyryl-CoA  (cytosol)
   Genes: KDHFCO_09475

2. Palmitate:CoA ligase (AMP-forming) (rxn00947_c0), EC 6.2.1.2, 6.2.1.3
   ATP + CoA + Palmitate → PPi + H+ + AMP + Palmitoyl-CoA  (cytosol)
   Genes: KDHFCO_09475

3. FACOAL140(ISO) (rxn05247_c0), EC 6.2.1.2, 6.2.1.3
   ATP + CoA + fa1 → PPi + AMP + fa1coa  (cytosol)
   Genes: KDHFCO_09475

4. FACOAL150(anteiso) (rxn05248_c0), EC 6.2.1.2, 6.2.1.3
   ATP + CoA + fa4 → PPi + AMP + fa4coa  (cytosol)
   Genes: KDHFCO_09475

5. FACOAL150(ISO) (rxn05249_c0), EC 6.2.1.2, 6.2.1.3
   ATP + CoA + fa3 → PPi + AMP + fa3coa  (cytosol)
   Genes: KDHFCO_09475

6. FACOAL160(ISO) (rxn05250_c0), EC 6.2.1.2, 6.2.1.3
   ATP + CoA + fa6 → PPi + AMP + fa6coa  (cytosol)
   Genes: KDHFCO_09475

7. FACOAL170(anteiso) (rxn05251_c0), EC 6.2.1.2, 6.2.1.3
   ATP + CoA + fa12 → PPi + AMP + fa12coa  (cytosol)
   Genes: KDHFCO_09475

8. FACOAL170(ISO) (rxn05252_c0), EC 6.2.1.2, 6.2.1.3
   ATP + CoA + fa11 → PPi + AMP + fa11coa  (cytosol)
   Genes: KDHFCO_09475

9. Dodecanoyl-[acyl-carrier protein]:malonyl-CoA C-acyltransferase(decarboxylating, oxoacyl- and enoyl-reducing) (rxn05324_c0), EC 1.3.1.9
   H+ + NADH + (2E)-Dodecenoyl-[acp] → NAD + Dodecanoyl-ACP  (cytosol)
   Genes: KDHFCO_02875 or KDHFCO_09475

10. dodecanoyl-[acyl-carrier-protein]:malonyl-[acyl-carrier-protein] C-acyltransferase (decarboxylating) (rxn05345_c0), EC 2.3.1.180
   H+ + Dodecanoyl-ACP + Malonyl-acyl-carrierprotein- → CO2 + 3-oxotetradecanoyl-acp + ACP  (cytosol)
   Genes: KDHFCO_09245 or KDHFCO_09265 or KDHFCO_09475

11. Dodecanoyl-[acyl-carrier-protein] hydrolase (rxn06556_c0), EC 3.1.2.21
   H2O + Dodecanoyl-ACP → H+ + ACP + ddca  (cytosol)
   Genes: KDHFCO_08800 or KDHFCO_08985

12. acyl-coenzyme A ligase (rxn09452_c0), EC 6.2.1.2, 6.2.1.3
   ATP + CoA + ddca → PPi + H+ + AMP + Lauroyl-CoA  (cytosol)
   Genes: KDHFCO_09475

13. (3R)-3-Hydroxybutanoyl-[acyl-carrier-protein] hydro-lyase (rxn05329_c0), EC 4.2.1.59, 4.2.1.58, 4.2.1.60, 4.2.1.61
   (R)-3-Hydroxybutanoyl-[acyl-carrier protein] → H2O + But-2-enoyl-[acyl-carrier protein]  (cytosol)
   Genes: KDHFCO_02870 or KDHFCO_09235

14. Butyryl-[acyl-carrier protein]:malonyl-CoA C-acyltransferase(decarboxylating, oxoacyl- and enoyl-reducing) (rxn05322_c0), EC 1.3.1.9
   H+ + NADH + But-2-enoyl-[acyl-carrier protein] → NAD + Butyryl-ACP  (cytosol)
   Genes: KDHFCO_02875 or KDHFCO_09475

15. butyryl-[acyl-carrier protein]:malonyl-[acyl-carrier-protein] C-acyltransferase (decarboxylating) (rxn05346_c0), EC 2.3.1.180
   H+ + Butyryl-ACP + Malonyl-acyl-carrierprotein- → CO2 + 3-Oxohexanoyl-[acp] + ACP  (cytosol)
   Genes: KDHFCO_09245 or KDHFCO_09265 or KDHFCO_09475

16. 3-hydroxyacyl-[acyl-carrier-protein] dehydratase (n-C4:0) (rxn07981_c0), EC 4.2.1.59, 4.2.1.58, 4.2.1.60, 4.2.1.61
   (R)-3-Hydroxyacyl-[acyl-carrier protein] ⇌ H2O + But-2-enoyl-[acyl-carrier protein]  (cytosol)
   Genes: KDHFCO_02870 or KDHFCO_09235

17. (3R)-3-Hydroxybutanoyl-[acyl-carrier-protein] hydro-lyase (rxn05330_c0), EC 4.2.1.59, 4.2.1.58, 4.2.1.60, 4.2.1.61
   D-3-Hydroxyhexanoyl-[acp] ⇌ H2O + (2E)-Hexenoyl-[acp]  (cytosol)
   Genes: KDHFCO_02870 or KDHFCO_09235 or KDHFCO_09475

18. Hexanoyl-[acyl-carrier protein]:malonyl-CoA C-acyltransferase(decarboxylating, oxoacyl- and enoyl-reducing) (rxn05326_c0), EC 1.3.1.9
   H+ + NADH + (2E)-Hexenoyl-[acp] → NAD + Hexanoyl-ACP  (cytosol)
   Genes: KDHFCO_02875 or KDHFCO_09475

19. hexanoyl-[acyl-carrier protein]:malonyl-[acyl-carrier-protein] C-acyltransferase (decarboxylating) (rxn05350_c0), EC 2.3.1.180
   H+ + Hexanoyl-ACP + Malonyl-acyl-carrierprotein- → CO2 + 3-oxooctanoyl-acp + ACP  (cytosol)
   Genes: KDHFCO_09245 or KDHFCO_09265 or KDHFCO_09475

20. (3R)-3-Hydroxypalmitoyl-[acyl-carrier-protein] hydro-lyase (rxn05332_c0), EC 4.2.1.59, 4.2.1.58, 4.2.1.60, 4.2.1.61
   R-3-hydroxypalmitoyl-acyl-carrierprotein- ⇌ H2O + (2E)-Hexadecenoyl-[acp]  (cytosol)
   Genes: KDHFCO_02870 or KDHFCO_09235 or KDHFCO_09475

21. Hexadecanoyl-[acyl-carrier protein]:malonyl-CoA C-acyltransferase(decarboxylating, oxoacyl- and enoyl-reducing) (rxn05328_c0), EC 1.3.1.9
   H+ + NADH + (2E)-Hexadecenoyl-[acp] → NAD + hexadecanoyl-acp  (cytosol)
   Genes: KDHFCO_02875 or KDHFCO_09475

22. trans hexadecenoyl-[acp] reductase (rxn08392_c0), EC 1.3.1.9
   H+ + NADH + (2E)-Hexadecenoyl-[acp] → NAD + Palmitoyl-ACP  (cytosol)
   Genes: KDHFCO_02875

23. 3-oxoacyl-[acyl-carrier-protein] synthase (n-C18:0) (rxn08001_c0), EC 2.3.1.179, 2.3.1.41
   H+ + Malonyl-acyl-carrierprotein- + Palmitoyl-ACP → CO2 + ACP + 3-Oxooctadecanoyl-[acyl-carrier protein]  (cytosol)
   Genes: KDHFCO_09245

24. (3R)-3-Hydroxybutanoyl-[acyl-carrier-protein] hydro-lyase (rxn05333_c0), EC 4.2.1.59, 4.2.1.58, 4.2.1.60, 4.2.1.61
   (R)-3-Hydroxydecanoyl-[acyl-carrier protein] ⇌ H2O + (2E)-Decenoyl-[acp]  (cytosol)
   Genes: KDHFCO_02870 or KDHFCO_09235 or KDHFCO_09475

25. Decanoyl-[acyl-carrier protein]:malonyl-CoA C-acyltransferase(decarboxylating, oxoacyl- and enoyl-reducing) (rxn05327_c0), EC 1.3.1.9
   H+ + NADH + (2E)-Decenoyl-[acp] → NAD + Decanoyl-ACP  (cytosol)
   Genes: KDHFCO_02875 or KDHFCO_09475

26. Decanoyl-[acyl-carrier protein]:malonyl-[acyl-carrier-protein] C-acyltransferase (decarboxylating) (rxn05348_c0), EC 2.3.1.180
   H+ + Decanoyl-ACP + Malonyl-acyl-carrierprotein- → CO2 + 3-oxododecanoyl-acp + ACP  (cytosol)
   Genes: KDHFCO_09245 or KDHFCO_09265 or KDHFCO_09475

27. fatty-acyl-ACP hydrolase (rxn08433_c0), EC 3.1.2.14
   H2O + Decanoyl-ACP → H+ + ACP + Decanoate  (cytosol)

28. fatty-acid--CoA ligase (decanoate), peroxisomal (rxn09453_c0), EC 6.2.1.2, 6.2.1.3
   ATP + CoA + Decanoate → PPi + H+ + AMP + Decanoyl-CoA  (cytosol)
   Genes: KDHFCO_09475

29. (3R)-3-Hydroxybutanoyl-[acyl-carrier-protein] hydro-lyase (rxn05334_c0), EC 4.2.1.59, 4.2.1.58, 4.2.1.60, 4.2.1.61
   (R)-3-Hydroxyoctanoyl-[acyl-carrier protein] → H2O + (2E)-Octenoyl-[acp]  (cytosol)
   Genes: KDHFCO_02870 or KDHFCO_09235 or KDHFCO_09475

30. Octanoyl-[acyl-carrier protein]:malonyl-CoA C-acyltransferase(decarboxylating, oxoacyl- and enoyl-reducing) (rxn05325_c0), EC 1.3.1.9
   H+ + NADH + (2E)-Octenoyl-[acp] → NAD + Octanoyl-ACP  (cytosol)
   Genes: KDHFCO_02875 or KDHFCO_09475

31. Octanoyl-[acyl-carrier protein]:malonyl-[acyl-carrier-protein] C-acyltransferase (decarboxylating) (rxn05343_c0), EC 2.3.1.180
   H+ + Octanoyl-ACP + Malonyl-acyl-carrierprotein- → CO2 + 3-oxodecanoyl-acp + ACP  (cytosol)
   Genes: KDHFCO_09245 or KDHFCO_09265 or KDHFCO_09475

32. fatty-acyl-ACP hydrolase (rxn08438_c0), EC 3.1.2.14
   H2O + Octanoyl-ACP → H+ + ACP + octanoate  (cytosol)

33. octanoyl-CoA ligase (rxn09444_c0), EC 6.2.1.2, 6.2.1.3
   ATP + CoA + octanoate → PPi + H+ + AMP + Octanoyl-CoA  (cytosol)
   Genes: KDHFCO_09475

34. (3R)-3-Hydroxypalmitoyl-[acyl-carrier-protein] hydro-lyase (rxn05335_c0), EC 4.2.1.59, 4.2.1.58, 4.2.1.60, 4.2.1.61
   HMA ⇌ H2O + (2E)-Tetradecenoyl-[acp]  (cytosol)
   Genes: KDHFCO_02870 or KDHFCO_09235 or KDHFCO_09475

35. Tetradecanoyl-[acyl-carrier protein]:malonyl-CoA C-acyltransferase(decarboxylating, oxoacyl- and enoyl-reducing) (rxn05323_c0), EC 1.3.1.9
   H+ + NADH + (2E)-Tetradecenoyl-[acp] → NAD + Myristoyl-ACP  (cytosol)
   Genes: KDHFCO_02875 or KDHFCO_09475

36. Tetradecanoyl-[acyl-carrier protein]:malonyl-[acyl-carrier-protein] C-acyltransferase (decarboxylating) (rxn05344_c0), EC 2.3.1.180
   H+ + Myristoyl-ACP + Malonyl-acyl-carrierprotein- → CO2 + 3-oxohexadecanoyl-acp + ACP  (cytosol)
   Genes: KDHFCO_09245 or KDHFCO_09265 or KDHFCO_09475

37. fatty-acyl-ACP hydrolase (rxn08434_c0), EC 3.1.2.14
   H2O + Myristoyl-ACP → H+ + ACP + Myristic acid  (cytosol)

38. acyl-coenzyme A ligase (rxn05736_c0), EC 6.2.1.2, 6.2.1.3
   ATP + CoA + Myristic acid → PPi + H+ + AMP + Myristoyl-CoA  (cytosol)
   Genes: KDHFCO_09475

39. acyl-[acyl-carrier-protein]:NAD+ oxidoreductase (rxn05994_c0), EC 1.3.1.9
   H+ + NADH + trans-2,3-Dehydroacyl-[acyl-carrier protein] → NAD + Acyl-[acyl-carrier protein]  (cytosol)
   Genes: KDHFCO_02875

40. (3R)-3-Hydroxypalmitoyl-[acyl-carrier protein] hydro-lyase (rxn06698_c0), EC 4.2.1.59, 4.2.1.58, 4.2.1.60, 4.2.1.61
   R-3-hydroxypalmitoyl-acyl-carrierprotein- ⇌ H2O + 2-Hexadecenoyl-[acyl-carrier protein]  (cytosol)
   Genes: KDHFCO_02870 or KDHFCO_09235

41. rxn07579 (rxn07579_c0), EC 1.3.1.9
   H+ + NADH + (2E)-Octadecenoyl-[acp] → NAD + Stearoyl-[acyl-carrier protein]  (cytosol)
   Genes: KDHFCO_02875

42. RXN-9548 (rxn34724_c0), EC 3.1.2.14
   H2O + Stearoyl-[acyl-carrier protein] → H+ + ACP + ocdca  (cytosol)

43. acyl-coenzyme A ligase (rxn09449_c0), EC 6.2.1.2, 6.2.1.3
   ATP + CoA + ocdca → PPi + H+ + AMP + strcoa  (cytosol)
   Genes: KDHFCO_09475

44. 3-hydroxyacyl-[acyl-carrier-protein] dehydratase (n-C12:1) (rxn07976_c0), EC 4.2.1.59, 4.2.1.58, 4.2.1.60, 4.2.1.61
   (R)-3-hydroxy-cis-dodec-5-enoyl-[acyl-carrier protein] → H2O + trans-3-cis-5-dodecenoyl-[acyl-carrier protein]  (cytosol)
   Genes: KDHFCO_02870 or KDHFCO_09235

45. enoyl-[acyl-carrier-protein] reductase (NADH) (n-C12:1) (rxn08386_c0), EC 1.3.1.9
   H+ + NADH + trans-3-cis-5-dodecenoyl-[acyl-carrier protein] ⇌ NAD + cis-dodec-5-enoyl-[acyl-carrier protein]  (cytosol)
   Genes: KDHFCO_02875

46. 3-oxoacyl-[acyl-carrier-protein] synthase (n-C14:1) (rxn07998_c0), EC 2.3.1.179, 2.3.1.41
   H+ + Malonyl-acyl-carrierprotein- + cis-dodec-5-enoyl-[acyl-carrier protein] → CO2 + ACP + 3-oxo-cis-myristol-7-eoyl-[acyl-carrier protein]  (cytosol)
   Genes: KDHFCO_09245

47. 3-hydroxyacyl-[acyl-carrier-protein] dehydratase (n-C14:1) (rxn07977_c0), EC 4.2.1.59, 4.2.1.58, 4.2.1.60, 4.2.1.61
   (R)-3-hydroxy-cis-myristol-7-eoyl-[acyl-carrier protein] → H2O + trans-3-cis-7-myristoleoyl-[acyl-carrier protein]  (cytosol)
   Genes: KDHFCO_02870 or KDHFCO_09235

48. enoyl-[acyl-carrier-protein] reductase (NADH) (n-C14:1) (rxn08390_c0), EC 1.3.1.9
   H+ + NADH + trans-3-cis-7-myristoleoyl-[acyl-carrier protein] ⇌ NAD + Tetradecenoyl-ACP  (cytosol)
   Genes: KDHFCO_02875

49. 3-oxoacyl-[acyl-carrier-protein] synthase (n-C16:1) (rxn08000_c0), EC 2.3.1.179, 2.3.1.41
   H+ + Malonyl-acyl-carrierprotein- + Tetradecenoyl-ACP → CO2 + ACP + 3-oxo-cis-palm-9-eoyl-[acyl-carrier protein]  (cytosol)
   Genes: KDHFCO_09245

50. 3-hydroxyacyl-[acyl-carrier-protein] dehydratase (n-C16:1) (rxn07978_c0), EC 4.2.1.59, 4.2.1.58, 4.2.1.60, 4.2.1.61
   (R)-3-hydroxy-cis-palm-9-eoyl-[acyl-carrier protein] → H2O + trans-3-cis-9-palmitoleoyl-[acyl-carrier protein]  (cytosol)
   Genes: KDHFCO_02870 or KDHFCO_09235

51. enoyl-[acyl-carrier-protein] reductase (NADH) (n-C16:1) (rxn08394_c0), EC 1.3.1.9
   H+ + NADH + trans-3-cis-9-palmitoleoyl-[acyl-carrier protein] ⇌ NAD + Hexadecenoyl-ACP  (cytosol)
   Genes: KDHFCO_02875

52. 3-oxoacyl-[acyl-carrier-protein] synthase (n-C18:1) (rxn08002_c0), EC 2.3.1.179, 2.3.1.41
   H+ + Malonyl-acyl-carrierprotein- + Hexadecenoyl-ACP → CO2 + ACP + 3-oxo-cis-vacc-11-enoyl-[acyl-carrier protein]  (cytosol)
   Genes: KDHFCO_09245

53. 3-hydroxyacyl-[acyl-carrier-protein] dehydratase (n-C18:0) (rxn07979_c0), EC 4.2.1.59, 4.2.1.58, 4.2.1.60, 4.2.1.61
   R-3-Hydroxyoctadecanoyl-acyl-carrierprotein- → H2O + trans-octadec-2-enoyl-[acyl-carrier protein]  (cytosol)
   Genes: KDHFCO_02870 or KDHFCO_09235

54. 3-hydroxyacyl-[acyl-carrier-protein] dehydratase (n-C18:1) (rxn07980_c0), EC 4.2.1.59, 4.2.1.58, 4.2.1.60, 4.2.1.61
   (R)-3-hydroxy-cis-vacc-11-enoyl-[acyl-carrier protein] → H2O + trans-3-cis-11-vacceoyl-[acyl-carrier protein]  (cytosol)
   Genes: KDHFCO_02870 or KDHFCO_09235

55. enoyl-[acyl-carrier-protein] reductase (NADH) (n-C18:1) (rxn08398_c0), EC 1.3.1.9
   H+ + NADH + trans-3-cis-11-vacceoyl-[acyl-carrier protein] ⇌ NAD + Octadecenoyl-ACP  (cytosol)
   Genes: KDHFCO_02875

56. 3-oxoacyl-[acyl-carrier-protein] synthase (n-C12:1) (rxn07997_c0), EC 2.3.1.179, 2.3.1.41
   H+ + Malonyl-acyl-carrierprotein- + cis-dec-3-enoyl-[acyl-carrier protein] → CO2 + ACP + 3-oxo-cis-dodec-5-enoyl-[acyl-carrier protein]  (cytosol)
   Genes: KDHFCO_09245

57. fatty-acid-CoA ligase (decanoate transport via vectoral Co-A coupling) (rxn08448_c0), EC 6.2.1.2, 6.2.1.3
   ATP [cytosol] + CoA [cytosol] + H+ [extracellular space] + Decanoate [extracellular space] → PPi [cytosol] + 2 H+ [cytosol] + AMP [cytosol] + Decanoyl-CoA [cytosol]
   Genes: KDHFCO_09475

58. fatty-acid-CoA ligase (dodecanoate transport via vectoral Co-A coupling) (rxn08449_c0), EC 6.2.1.2, 6.2.1.3
   ATP [cytosol] + CoA [cytosol] + H+ [extracellular space] + ddca [extracellular space] → PPi [cytosol] + 2 H+ [cytosol] + AMP [cytosol] + Lauroyl-CoA [cytosol]
   Genes: KDHFCO_09475

59. fatty-acid-CoA ligase (tetradecanoate transport via vectoral Co-A coupling) (rxn08450_c0), EC 6.2.1.2, 6.2.1.3
   ATP [cytosol] + CoA [cytosol] + H+ [extracellular space] + Myristic acid [extracellular space] → PPi [cytosol] + 2 H+ [cytosol] + AMP [cytosol] + Myristoyl-CoA [cytosol]
   Genes: KDHFCO_09475

60. fatty-acid-CoA ligase (tetradecenoate transport via vectoral Co-A coupling) (rxn08451_c0), EC 6.2.1.2, 6.2.1.3
   ATP [cytosol] + CoA [cytosol] + H+ [extracellular space] + tetradecenoate [extracellular space] → PPi [cytosol] + H+ [cytosol] + AMP [cytosol] + Tetradecenoyl-CoA [cytosol]
   Genes: KDHFCO_09475

61. fatty-acid-CoA ligase (hexadecanoate transport via vectoral Co-A coupling) (rxn08452_c0), EC 6.2.1.2, 6.2.1.3
   ATP [cytosol] + CoA [cytosol] + H+ [extracellular space] + Palmitate [extracellular space] → PPi [cytosol] + 2 H+ [cytosol] + AMP [cytosol] + Palmitoyl-CoA [cytosol]
   Genes: KDHFCO_09475

62. fatty-acid-CoA ligase (hexadecenoate transport via vectoral Co-A coupling) (rxn08453_c0), EC 6.2.1.2, 6.2.1.3
   ATP [cytosol] + CoA [cytosol] + H+ [extracellular space] + hexadecenoate [extracellular space] → PPi [cytosol] + H+ [cytosol] + AMP [cytosol] + Hexadecenoyl-CoA [cytosol]
   Genes: KDHFCO_09475

63. fatty-acid-CoA ligase (octadecanoate transport via vectoral Co-A coupling) (rxn08454_c0), EC 6.2.1.2, 6.2.1.3
   ATP [cytosol] + CoA [cytosol] + H+ [extracellular space] + ocdca [extracellular space] → PPi [cytosol] + 2 H+ [cytosol] + AMP [cytosol] + strcoa [cytosol]
   Genes: KDHFCO_09475

64. fatty-acid-CoA ligase (octadecenoate transport via vectoral Co-A coupling) (rxn08455_c0), EC 6.2.1.2, 6.2.1.3
   ATP [cytosol] + CoA [cytosol] + H+ [extracellular space] + octadecenoate [extracellular space] → PPi [cytosol] + H+ [cytosol] + AMP [cytosol] + Octadecenoyl-CoA [cytosol]
   Genes: KDHFCO_09475

65. fatty-acid-CoA ligase (hexanoate transport via vectoral Co-A coupling) (rxn08456_c0), EC 6.2.1.2, 6.2.1.3
   ATP [cytosol] + CoA [cytosol] + H+ [extracellular space] + Hexanoate [extracellular space] → PPi [cytosol] + 2 H+ [cytosol] + AMP [cytosol] + Hexanoyl-CoA [cytosol]
   Genes: KDHFCO_09475

66. fatty-acid-CoA ligase (octanoate transport via vectoral Co-A coupling) (rxn08457_c0), EC 6.2.1.2, 6.2.1.3
   ATP [cytosol] + CoA [cytosol] + H+ [extracellular space] + octanoate [extracellular space] → PPi [cytosol] + 2 H+ [cytosol] + AMP [cytosol] + Octanoyl-CoA [cytosol]
   Genes: KDHFCO_09475

67. fatty-acid--CoA ligase (octadecynoate) (rxn09447_c0), EC 6.2.1.2, 6.2.1.3
   ATP + CoA + octadecynoate → PPi + AMP + Octadecynoyl-CoA  (cytosol)
   Genes: KDHFCO_09475

68. fatty-acyl-ACP hydrolase (rxn09456_c0), EC 3.1.2.14
   H2O + Octadecanoyl-ACP → H+ + ACP + ocdca  (cytosol)

69. fatty-acid--CoA ligase (Iso-C16:1) (rxn10019_c0), EC 6.2.1.2, 6.2.1.3
   ATP + CoA + Fatty acid (Iso-C16:1) ⇌ PPi + H+ + AMP + Iso-C16:1 CoA  (cytosol)
   Genes: KDHFCO_09475

70. fatty-acid--CoA ligase (anteiso-C17:1) (rxn10020_c0), EC 6.2.1.2, 6.2.1.3
   ATP + CoA + Fatty acid (Anteiso-C17:1) ⇌ PPi + H+ + AMP + Anteiso-C17:1 CoA  (cytosol)
   Genes: KDHFCO_09475

71. fatty-acid--CoA ligase (Iso-C17:1) (rxn10021_c0), EC 6.2.1.2, 6.2.1.3
   ATP + CoA + Fatty acid (Iso-C17:1) ⇌ PPi + H+ + AMP + Iso-C17:1 CoA  (cytosol)
   Genes: KDHFCO_09475

72. fatty-acid--CoA ligase (Iso-C14:0) (rxn10404_c0), EC 6.2.1.2, 6.2.1.3
   ATP + CoA + fa1 → PPi + AMP + Iso-C14:0 CoA  (cytosol)
   Genes: KDHFCO_09475

73. fatty-acid--CoA ligase (anteiso-C15:0) (rxn10405_c0), EC 6.2.1.2, 6.2.1.3
   ATP + CoA + fa4 → PPi + AMP + Anteiso-C15:0 CoA  (cytosol)
   Genes: KDHFCO_09475

74. fatty-acid--CoA ligase (Iso-C15:0) (rxn10406_c0), EC 6.2.1.2, 6.2.1.3
   ATP + CoA + fa3 → PPi + AMP + Iso-C15:0 CoA  (cytosol)
   Genes: KDHFCO_09475

75. fatty-acid--CoA ligase (Iso-C16:0) (rxn10407_c0), EC 6.2.1.2, 6.2.1.3
   ATP + CoA + fa6 → PPi + AMP + Iso-C16:0 CoA  (cytosol)
   Genes: KDHFCO_09475

76. fatty-acid--CoA ligase (Iso-C17:0) (rxn10409_c0), EC 6.2.1.2, 6.2.1.3
   ATP + CoA + fa11 → PPi + AMP + Iso-C17:0 CoA  (cytosol)
   Genes: KDHFCO_09475

77. acyl coa transferase (c18:1(c9)) (rxn12282_c0), EC 6.2.1.2, 6.2.1.3
   ATP + CoA + Oleate → PPi + H+ + AMP + cis-octadec-9-enoyl-coa  (cytosol)
   Genes: KDHFCO_09475

78. b-ketoacyl synthetase (Iso-C14:0) (rxn13667_c0), EC 2.3.1.179, 2.3.1.41
   12 H+ + 8 NADPH + 4 Malonyl-acyl-carrierprotein- + Iso-C6:0 ACP → 4 H2O + 4 CO2 + 8 NADP + 4 ACP + Iso-C14:0 ACP  (cytosol)
   Genes: KDHFCO_09245

79. b-ketoacyl synthetase (Iso-C15:0) (rxn13668_c0), EC 2.3.1.179, 2.3.1.41
   12 H+ + 8 NADPH + 4 Malonyl-acyl-carrierprotein- + Iso-C7:0 ACP → 4 H2O + 4 CO2 + 8 NADP + 4 ACP + iso-C15:0 ACP  (cytosol)
   Genes: KDHFCO_09245

80. b-ketoacyl synthetase (C15:0) (rxn13669_c0), EC 2.3.1.179, 2.3.1.41
   15 H+ + 10 NADPH + 5 Malonyl-acyl-carrierprotein- + Fatty Acid (n-C5:0 ACP) → 5 H2O + 5 CO2 + 10 NADP + 5 ACP + pentadecanoyl-ACP (n-C15:0ACP)  (cytosol)
   Genes: KDHFCO_09245

81. b-ketoacyl synthetase (Iso-C16:0) (rxn13671_c0), EC 2.3.1.179, 2.3.1.41
   15 H+ + 10 NADPH + 5 Malonyl-acyl-carrierprotein- + Iso-C6:0 ACP → 5 H2O + 5 CO2 + 10 NADP + 5 ACP + Iso-C16:0 ACP  (cytosol)
   Genes: KDHFCO_09245

82. b-ketoacyl synthetase (C17:0) (rxn13673_c0), EC 2.3.1.179, 2.3.1.41
   18 H+ + 12 NADPH + 6 Malonyl-acyl-carrierprotein- + Fatty Acid (n-C5:0 ACP) → 6 H2O + 6 CO2 + 12 NADP + 6 ACP + heptadecanoyl-ACP (n-C17:0ACP)  (cytosol)
   Genes: KDHFCO_09245

83. MALONYL-ACPDECARBOX-RXN (rxn27984_c0), EC 2.3.1.179, 2.3.1.41
   H+ + Malonyl-acyl-carrierprotein- → CO2 + Acetyl-ACP  (cytosol)
   Genes: KDHFCO_09245

84. Acyl-[acyl-carrier-protein]:malonyl-[acyl-carrier-protein] C-acyltransferase (decarboxylating) (rxn05347_c0), EC 2.3.1.180
   H+ + Malonyl-acyl-carrierprotein- + Acetyl-ACP → CO2 + Acetoacetyl-ACP + ACP  (cytosol)
   Genes: KDHFCO_09245 or KDHFCO_09265 or KDHFCO_09475